Homologous recombination - Prochlorococcus sp. MIT 0801
KEGG pathway prm03440
Organism: Prochlorococcus sp. MIT 0801 (Prokaryotes > Bacteria > Cyanobacteriota > Prochlorococcus)
Derived from the reference map by orthology, which does not show that the pathway is active here.
Class: Genetic Information Processing > Replication and repair

[Genes]
  EW15_1055: Single-stranded-DNA-specific exonuclease RecJ [K07462; EC 3.1.-.-]
  EW15_2146: Single-stranded DNA-binding protein [K03111]
  EW15_2092: DNA recombination and repair protein RecF [K03629]
  EW15_0464: DNA recombination and repair protein RecO [K03584]
  EW15_1543: Recombination protein RecR [K06187]
  EW15_2080: RecA protein [K03553]
  EW15_1648: DNA polymerasee I [K02335; EC 2.7.7.7]
  EW15_0956: Holliday junction DNA helicase RuvA [K03550]
  EW15_2138: Holliday junction DNA helicase RuvB [K03551; EC 5.6.2.4]
  EW15_1595: Crossover junction endodeoxyribonuclease RuvC [K01159; EC 3.1.21.10]
  EW15_0842: ATP-dependent DNA helicase RecG [K03655; EC 5.6.2.4]
  EW15_1537: Exodeoxyribonuclease V beta chain [K03582; EC 3.1.11.5]
  EW15_1535: Exodeoxyribonuclease V gamma chain [K03583; EC 3.1.11.5]
  EW15_1538: Exodeoxyribonuclease V alpha chain [K03581; EC 3.1.11.5]
  EW15_0953: DNA polymerasee III alpha subunit [K02337; EC 2.7.7.7]
  EW15_0002: DNA polymerasee III beta subunit [K02338; EC 2.7.7.7]
  EW15_2212: DNA polymerasee III subunits gamma and tau [K02343; EC 2.7.7.7]
  EW15_2201: DNA polymerasee III delta subunit [K02340; EC 2.7.7.7]
  EW15_0216: DNA polymerasee III delta prime subunit [K02341; EC 2.7.7.7]
  EW15_0722: putative DNA polymerasee III [K02342; EC 2.7.7.7]
  EW15_0595: Helicase PriA essential for oriC/DnaA-independent DNA replication [K04066; EC 5.6.2.4]
